consensus_com (YunliEricHsieh/IMIC): Reactions with no subsystem (part 142 of 167)
Organism: an organism or community that the file does not name
47517 reactions and 12005 genes.

- MNXM3 + MNXM662 => MNXM40333 + MNXM256 in the cytosol_11. MNXR104907_c11, no gene assigned.
- MNXM40333 + MNXM1177 => MNXM3 + MNXM1108206 in the cytosol_11. MNXR96085_c11_r, encoded by HRD57_03635 or HRD57_03075.
- MNXM3 + MNXM1108206 => MNXM40333 + MNXM1177 in the cytosol_11. MNXR96085_c11, encoded by HRD57_03635 or HRD57_03075.
- MNXM1 + MNXM738702 + MNXM1177 => MNXM5 + MNXM9 + MNXM361 in the cytosol_11. MNXR96039_c11, encoded by HLV32_RS05185.
- MNXM1 + MNXM738702 + MNXM361 => MNXM5 + MNXM353 in the cytosol_11. MNXR100734_c11_r, encoded by HRD57_07445 or HRD57_07450.
- MNXM3 + MNXM353 => MNXM1 + MNXM40333 + MNXM1334 in the cytosol_11. MNXR100737_c11, encoded by HRD57_07440.
- H2O + MNXM1334 => MNXM9 + MNXM142 in the cytosol_11. MNXR104846_c11, encoded by HRD57_06225.
- MNXM3 + MNXM142 => MNXM1 + MNXM40333 + MNXM1492 in the cytosol_11. MNXR101251_c11, encoded by HRD57_12025.
- H2O + MNXM1492 => MNXM9 + MNXM142 in the cytosol_11. MNXR103332_c11, encoded by HRD57_12030.
- MNXM142 => MNXM29 + MNXM75 in the cytosol_11. MNXR104833_c11, encoded by HRD57_11540.
- MNXM29 + MNXM1102072 => MNXM1 + MNXM1102167 + MNXM300 in the cytosol_11. MNXR188155_c11, encoded by HRD57_05150.
- H2O + MNXM1102167 => MNXM168 + MNXM731818 in the cytosol_11. MNXR152916_c11, encoded by HRD57_01590.
- MNXM168 + MNXM731818 => H2O + MNXM1102167 in the cytosol_11. MNXR152916_c11_r, encoded by HRD57_01590.
- MNXM1 + MNXM1102167 + MNXM3509 => MNXM1102072 + MNXM761 in the cytosol_11. MNXR190872_c11_r, encoded by HRD57_09935.
- MNXM1102072 + MNXM123 => MNXM1 + MNXM1102167 + MNXM738804 in the cytosol_11. MNXR188219_c11, encoded by HRD57_02795.
- MNXM1 + MNXM1102167 + MNXM300 => MNXM29 + MNXM1102072 in the cytosol_11. MNXR188155_c11_r, encoded by HRD57_05150.
- MNXM1102072 + MNXM3507 => MNXM1 + MNXM1102167 + MNXM726760 in the cytosol_11. MNXR107476_c11, encoded by HRD57_01940.
- MNXM1 + MNXM1102167 + MNXM726760 => MNXM1102072 + MNXM3507 in the cytosol_11. MNXR107476_c11_r, encoded by HRD57_01940.
- MNXM1102072 + MNXM726800 => MNXM1 + MNXM1102167 + MNXM573 in the cytosol_11. MNXR108123_c11, encoded by HRD57_01940.
- MNXM1 + MNXM1102167 + MNXM573 => MNXM1102072 + MNXM726800 in the cytosol_11. MNXR108123_c11_r, encoded by HRD57_01940.
- MNXM1102072 + MNXM4498 => MNXM1 + MNXM1102167 + MNXM858 in the cytosol_11. MNXR110361_c11, encoded by HRD57_01940.
- MNXM1 + MNXM1102167 + MNXM858 => MNXM1102072 + MNXM4498 in the cytosol_11. MNXR110361_c11_r, encoded by HRD57_01940.
- MNXM1102072 + MNXM739671 => MNXM1 + MNXM1102167 + MNXM880 in the cytosol_11. MNXR143579_c11, encoded by HRD57_01940.
- MNXM1 + MNXM1102167 + MNXM880 => MNXM1102072 + MNXM739671 in the cytosol_11. MNXR143579_c11_r, encoded by HRD57_01940.
- MNXM1102072 + MNXM3506 => MNXM1 + MNXM1102167 + MNXM2283 in the cytosol_11. MNXR110363_c11, encoded by HRD57_01940.
- MNXM1 + MNXM1102167 + MNXM2283 => MNXM1102072 + MNXM3506 in the cytosol_11. MNXR110363_c11_r, encoded by HRD57_01940.
- MNXM1102072 + MNXM735225 => MNXM1 + MNXM1102167 + MNXM2865 in the cytosol_11. MNXR110364_c11, encoded by HRD57_01940.
- MNXM1 + MNXM1102167 + MNXM2865 => MNXM1102072 + MNXM735225 in the cytosol_11. MNXR110364_c11_r, encoded by HRD57_01940.
- MNXM1102072 + MNXM35431 => MNXM1 + MNXM1102167 + MNXM1106873 in the cytosol_11. MNXR153385_c11, encoded by HRD57_01940.
- MNXM1 + MNXM738702 + MNXM10116 => MNXM5 + MNXM10035 in the cytosol_11. MNXR134956_c11, encoded by HLV32_RS11155.
- MNXM10035 => H2O + MNXM9168 in the cytosol_11. MNXR134957_c11, encoded by HLV32_RS11140 and HLV32_RS02990.
- H2O + MNXM9168 => MNXM10035 in the cytosol_11. MNXR134957_c11_r, encoded by HLV32_RS11140 and HLV32_RS02990.
- MNXM5 + MNXM10035 => MNXM1 + MNXM738702 + MNXM10116 in the cytosol_11. MNXR134956_c11_r, encoded by HLV32_RS11155.
- MNXM1 + MNXM3 + MNXM729643 => MNXM332 + MNXM1103715 in the cytosol_11. MNXR190018_c11, encoded by HLV32_RS01925.
- MNXM1 + MNXM726914 => MNXM13 + MNXM829 in the cytosol_11. MNXR151145_c11, encoded by HLV32_RS08315.
- H2O + MNXM829 => MNXM1 + MNXM716 in the cytosol_11. MNXR102247_c11, no gene assigned.
- 2 MNXM1 + MNXM66 + MNXM728537 => MNXM740696 + MNXM732966 in the cytosol_11. MNXR135827_c11, encoded by HLV32_RS11165 and HLV32_RS04795.
- MNXM1 + MNXM738702 + MNXM727019 => MNXM5 + MNXM727159 in the cytosol_11. MNXR176056_c11, encoded by HLV32_RS02995.
- MNXM5 + MNXM728567 => MNXM1 + MNXM738702 + MNXM728615 in the cytosol_11. MNXR152663_c11, encoded by HRD57_08280.
- MNXM1 + MNXM738702 + MNXM725938 => MNXM5 + MNXM725916 in the cytosol_11. MNXR150756_c11, encoded by HLV32_RS11155.
- MNXM5 + MNXM731619 => MNXM1 + MNXM738702 + MNXM1105946 in the cytosol_11. MNXR147413_c11, encoded by HRD57_08280.
- MNXM1 + MNXM738702 + MNXM1105946 => MNXM5 + MNXM731619 in the cytosol_11. MNXR147413_c11_r, encoded by HRD57_08280.
- MNXM5 + MNXM740827 => MNXM1 + MNXM738702 + MNXM733553 in the cytosol_11. MNXR147860_c11, encoded by HRD57_03495 or HRD57_12260 or HRD57_13005.
- 2 MNXM1 + MNXM1101289 + MNXM4961 => MNXM11 + MNXM13 + MNXM662 in the cytosol_11. MNXR114031_c11, encoded by HLV32_RS02715.
- MNXM1 + MNXM8 + 2 MNXM726711 => MNXM10 + 2 MNXM726712 in the cytosol_11. MNXR106384_c11, no gene assigned.
- MNXM1 + MNXM10 + MNXM20 => MNXM8 + MNXM733232 in the cytosol_11. MNXR152921_c11_r, encoded by HRD57_07270.
- MNXM8 + MNXM142 => MNXM1 + MNXM10 + MNXM114087 in the cytosol_11. MNXR103402_c11, encoded by HRD57_04635.
- MNXM1 + MNXM10 + MNXM736417 => MNXM8 + MNXM729800 in the cytosol_11. MNXR95708_c11_r, encoded by HRD57_05905.
- MNXM1137670 + MNXM729800 => H2O + MNXM730507 in the cytosol_11. MNXR152137_c11_r, encoded by HRD57_02555 or HRD57_09305 or HRD57_09600 or HRD57_04995.
- H2O + MNXM730507 => MNXM1137670 + MNXM729800 in the cytosol_11. MNXR152137_c11, encoded by HRD57_02555 or HRD57_09305 or HRD57_09600 or HRD57_04995.
- MNXM1 + MNXM738702 + MNXM1137670 => MNXM5 + MNXM736685 in the cytosol_11. MNXR192036_c11_r, encoded by HRD57_03495 or HRD57_12260 or HRD57_13005.
- H2O + MNXM5 + MNXM518 => 2 MNXM1 + MNXM738702 + MNXM383 in the cytosol_11. MNXR95746_c11, encoded by HRD57_09705.
- MNXM1 + MNXM737371 => MNXM13 + MNXM1105983 in the cytosol_11. MNXR108735_c11_r, encoded by HRD57_06470.
- MNXM3 + MNXM60 + MNXM1105983 => MNXM1 + MNXM40333 + MNXM9 + MNXM728322 in the cytosol_11. MNXR111053_c11, encoded by HLV32_RS00930.
- MNXM1 + MNXM10 + MNXM310 => MNXM732880 + MNXM8 in the cytosol_11. MNXR152943_c11_r, no gene assigned.
- H2O + MNXM732880 + MNXM8 => 2 MNXM1 + MNXM10 + MNXM731835 in the cytosol_11. MNXR101018_c11, encoded by HRD57_09705.
- MNXM1 + MNXM10 + MNXM664 => MNXM8 + MNXM2757 in the cytosol_11. MNXR96327_c11_r, encoded by HRD57_11890.
- MNXM8 + 2 MNXM490899 => MNXM1 + MNXM10 + MNXM729383 in the cytosol_11. MNXR100097_c11, encoded by HRD57_08155.
- MNXM1 + MNXM10 + MNXM158 => MNXM8 + MNXM506 in the cytosol_11. MNXR97816_c11_r, no gene assigned.
- H2O + MNXM506 => MNXM1 + MNXM802 in the cytosol_11. MNXR97432_c11, encoded by HRD57_02155 or HRD57_09505.
- MNXM1 + MNXM20 + MNXM738804 => MNXM741173 + MNXM276 in the cytosol_11. MNXR95923_c11_r, encoded by HRD57_02925.
- MNXM3 + MNXM741173 => MNXM40333 + MNXM1280 in the cytosol_11. MNXR100277_c11, encoded by HRD57_12265 or HRD57_13000.
- MNXM40333 + MNXM735047 => MNXM3 + MNXM432 in the cytosol_11. MNXR96117_c11_r, encoded by HRD57_00980.
- MNXM3 + MNXM1105881 => MNXM1 + MNXM40333 + MNXM1105998 in the cytosol_11. MNXR190176_c11, encoded by HRD57_07560.
- MNXM1105998 => MNXM1105999 in the cytosol_11. MNXR95804_c11, encoded by HRD57_09130.
- MNXM1105999 => MNXM1105998 in the cytosol_11. MNXR95804_c11_r, encoded by HRD57_09130.
- MNXM1 + MNXM465 => H2O + MNXM252 in the cytosol_11. MNXR97428_c11_r, encoded by HRD57_05740.
- MNXM735438 + MNXM252 => MNXM732620 + MNXM235 in the cytosol_11. MNXR97426_c11, encoded by HRD57_06000.
- H2O + MNXM252 => MNXM1 + MNXM465 in the cytosol_11. MNXR97428_c11, encoded by HRD57_05740.
- MNXM1 + MNXM738702 + MNXM77 => MNXM5 + MNXM66 in the cytosol_11. MNXR99877_c11_r, encoded by HRD57_07550.
- H2O + MNXM5 + MNXM2968 => 2 MNXM1 + MNXM738702 + MNXM5656 in the cytosol_11. MNXR111838_c11, encoded by HRD57_09705.
- 2 MNXM1 + MNXM738702 + MNXM1406 => H2O + MNXM5 + MNXM1378 in the cytosol_11. MNXR100113_c11_r, no gene assigned.
- MNXM5 + MNXM162 => MNXM738702 + MNXM20 + MNXM13 in the cytosol_11. MNXR191122_c11, encoded by HRD57_00415.
- MNXM20 + MNXM733010 => MNXM741173 + MNXM894 in the cytosol_11. MNXR148082_c11, no gene assigned.
- MNXM3 + MNXM741173 + MNXM90886 => MNXM11 + MNXM728294 + MNXM731032 in the cytosol_11. MNXR145080_c11, encoded by HRD57_13035.
- MNXM741173 + MNXM1456 => MNXM20 + MNXM1482 in the cytosol_11. MNXR95852_c11, no gene assigned.
- H2O + MNXM1482 => MNXM9 + MNXM1281 in the cytosol_11. MNXR100642_c11, encoded by HRD57_10700.
- MNXM9 + MNXM1104130 => MNXM1093344 + MNXM1106065 in the cytosol_11. MNXR145639_c11, no gene assigned.
- H2O + MNXM1093344 => MNXM1137670 + MNXM1104039 in the cytosol_11. MNXR188425_c11, encoded by HRD57_04795.
- H2O + MNXM1104039 => MNXM1137670 + MNXM1104617 in the cytosol_11. MNXR188423_c11, encoded by HRD57_04795.
- H2O + MNXM1104617 => MNXM1137670 + MNXM1104527 in the cytosol_11. MNXR188421_c11, encoded by HRD57_04795.
- H2O + MNXM1104527 => MNXM1137670 + MNXM1106000 in the cytosol_11. MNXR183534_c11, encoded by HRD57_04795.
- H2O + MNXM1106000 => 2 MNXM1137670 in the cytosol_11. MNXR184967_c11, encoded by HRD57_04795.
- MNXM1137670 + MNXM729800 => H2O + MNXM10816 in the cytosol_11. MNXR96248_c11_r, encoded by HRD57_02555 or HRD57_09305 or HRD57_09600 or HRD57_04995.
- H2O + MNXM10816 => MNXM1137670 + MNXM729800 in the cytosol_11. MNXR96248_c11, encoded by HRD57_02555 or HRD57_09305 or HRD57_09600 or HRD57_04995.
- MNXM1137670 + MNXM1106066 => MNXM9 + MNXM1106022 in the cytosol_11. MNXR147776_c11_r, encoded by HLV32_RS06580.
- MNXM1106022 => MNXM1106000 in the cytosol_11. MNXR145720_c11, no gene assigned.
- MNXM9 + MNXM1106000 => MNXM1137670 + MNXM1106066 in the cytosol_11. MNXR184979_c11, encoded by HRD57_11610 or HRD57_12155.
- MNXM1105858 + MNXM1106066 => MNXM9 + MNXM448 in the cytosol_11. MNXR192190_c11_r, encoded by HLV32_RS02650.
- H2O + MNXM448 => MNXM1105858 + MNXM1137670 in the cytosol_11. MNXR192042_c11, encoded by HRD57_04900 or HRD57_04905.
- MNXM5 + MNXM1105858 => MNXM1 + MNXM738702 + MNXM1104491 in the cytosol_11. MNXR192434_c11, encoded by HLV32_RS00215.
- MNXM1 + MNXM738702 + MNXM1104491 => MNXM5 + MNXM1105856 in the cytosol_11. MNXR191105_c11_r, encoded by HRD57_02870.
- MNXM1105856 => MNXM1107898 in the cytosol_11. MNXR191976_c11, encoded by HRD57_03145.
- MNXM1107898 + MNXM1101474 => MNXM1 + MNXM1106095 + MNXM1102128 in the cytosol_11. MNXR173115_c11, encoded by HRD57_03215.
- MNXM1102128 + MNXM738097 => MNXM1104702 + MNXM738094 in the cytosol_11. MNXR152177_c11_r, encoded by HLV32_RS02335.
- 24 MNXM1102128 + MNXM8894 => 24 MNXM1104529 + MNXM5827 in the cytosol_11. MNXR136304_c11_r, encoded by HLV32_RS00180.
- 24 MNXM1104529 + MNXM5827 => 24 MNXM1102128 + MNXM8894 in the cytosol_11. MNXR136304_c11, encoded by HLV32_RS00180.
- 24 MNXM1102128 + MNXM8777 => 24 MNXM1104529 + MNXM5797 in the cytosol_11. MNXR136308_c11_r, encoded by HLV32_RS00180.
- 24 MNXM1104529 + MNXM5797 => 24 MNXM1102128 + MNXM8777 in the cytosol_11. MNXR136308_c11, encoded by HLV32_RS00180.
- MNXM1106095 => MNXM77 + MNXM739946 in the cytosol_11. MNXR153519_c11, no gene assigned.
- MNXM9 + MNXM8 + MNXM739946 => MNXM1 + MNXM10 + MNXM1108073 in the cytosol_11. MNXR191943_c11, encoded by HRD57_07825.
- MNXM1 + MNXM10 + MNXM731056 => MNXM8 + MNXM731248 in the cytosol_11. MNXR145064_c11_r, encoded by HRD57_09340.
- MNXM8 + MNXM731248 => MNXM1 + MNXM10 + MNXM1107945 in the cytosol_11. MNXR145065_c11, encoded by HLV32_RS09625.
- MNXM1 + MNXM10 + MNXM23 => MNXM8 + MNXM731835 in the cytosol_11. MNXR101040_c11_r, encoded by HRD57_01835 or HRD57_00195 or HRD57_12910.
- MNXM731835 => MNXM731834 in the cytosol_11. MNXR101281_c11, no gene assigned.
- MNXM731834 + 2 MNXM731953 => 2 MNXM1 + MNXM23 + 2 MNXM731962 in the cytosol_11. MNXR151787_c11, encoded by HRD57_04760.
- MNXM1 + MNXM738702 + MNXM20 + MNXM729302 => H2O + MNXM5 + MNXM741173 in the cytosol_11. MNXR100086_c11_r, encoded by HRD57_03140.
- MNXM5 + MNXM3963 => MNXM738702 + MNXM20 + MNXM13 in the cytosol_11. MNXR173084_c11, encoded by HRD57_00415.
- MNXM20 + MNXM728337 => MNXM1103447 + MNXM741173 in the cytosol_11. MNXR190730_c11, encoded by HRD57_01830.
- MNXM1103447 + MNXM741664 => MNXM728337 + MNXM730221 in the cytosol_11. MNXR189610_c11, encoded by HRD57_02925.
- MNXM3 + MNXM728337 + MNXM90879 => MNXM1 + MNXM11 + MNXM728294 + MNXM741226 in the cytosol_11. MNXR145295_c11, encoded by HRD57_02865.
- MNXM1 + MNXM29 + MNXM738068 => H2O + MNXM1093058 in the cytosol_11. MNXR157861_c11_r, encoded by HRD57_02725.
- H2O + MNXM1093058 => MNXM1 + MNXM29 + MNXM738068 in the cytosol_11. MNXR157861_c11, encoded by HRD57_02725.
- MNXM1 + MNXM29 + MNXM1106762 => H2O + MNXM1093060 in the cytosol_11. MNXR157872_c11_r, encoded by HRD57_02725.
- H2O + MNXM1093060 => MNXM1 + MNXM29 + MNXM1106762 in the cytosol_11. MNXR157872_c11, encoded by HRD57_02725.
- MNXM1106762 + MNXM730221 => MNXM741664 + MNXM404 in the cytosol_11. MNXR191937_c11_r, encoded by HRD57_02925.
- MNXM76 + MNXM404 => MNXM1106762 + MNXM153 in the cytosol_11. MNXR191848_c11, encoded by HRD57_02925.
- MNXM1106762 + MNXM315 => MNXM404 + MNXM741553 in the cytosol_11. MNXR163296_c11_r, encoded by HRD57_02925.
- MNXM741173 + MNXM404 => MNXM20 + MNXM1106762 in the cytosol_11. MNXR192685_c11_r, encoded by HRD57_01830.
- MNXM1106762 + MNXM153 => MNXM76 + MNXM404 in the cytosol_11. MNXR191848_c11_r, encoded by HRD57_02925.
- MNXM741173 + MNXM404 => MNXM20 + MNXM1106761 in the cytosol_11. MNXR192686_c11_r, encoded by HRD57_01830.
- MNXM20 + MNXM1106761 => MNXM741173 + MNXM404 in the cytosol_11. MNXR192686_c11, encoded by HRD57_01830.
- MNXM741173 + MNXM1514 => MNXM20 + MNXM759 in the cytosol_11. MNXR102169_c11, encoded by HRD57_10875.
- MNXM20 + MNXM741664 => MNXM741173 + MNXM730221 in the cytosol_11. MNXR126234_c11, encoded by HRD57_00500.
- MNXM741173 + MNXM730221 => MNXM20 + MNXM741664 in the cytosol_11. MNXR126234_c11_r, encoded by HRD57_00500.
- MNXM20 + MNXM729177 => MNXM741173 + MNXM1563 in the cytosol_11. MNXR104301_c11, no gene assigned.
- MNXM741173 + MNXM817 => MNXM730 + MNXM741175 in the cytosol_11. MNXR102221_c11, no gene assigned.
- MNXM730 + MNXM741175 => MNXM741173 + MNXM817 in the cytosol_11. MNXR102221_c11_r, no gene assigned.
- MNXM741173 + MNXM541 => MNXM20 + MNXM1094062 in the cytosol_11. MNXR162393_c11, encoded by HRD57_10875.
- H2O + MNXM1094062 => MNXM9 + MNXM737787 in the cytosol_11. MNXR162386_c11, no gene assigned.
- MNXM69 + MNXM737787 => MNXM29 + MNXM392 in the cytosol_11. MNXR104361_c11, no gene assigned.
- MNXM3 + MNXM29 + MNXM735669 => MNXM1 + MNXM40333 + MNXM9 + MNXM490899 in the cytosol_11. MNXR100450_c11, encoded by HRD57_01175.
- MNXM1 + MNXM29 + MNXM741664 => H2O + MNXM1093062 in the cytosol_11. MNXR157881_c11_r, encoded by HRD57_02725.
- H2O + MNXM1093062 => MNXM1 + MNXM29 + MNXM741664 in the cytosol_11. MNXR157881_c11, encoded by HRD57_02725.
- MNXM1 + MNXM29 + MNXM76 => H2O + MNXM1093063 in the cytosol_11. MNXR157886_c11_r, encoded by HRD57_02725.
- H2O + MNXM1093063 => MNXM1 + MNXM29 + MNXM76 in the cytosol_11. MNXR157886_c11, encoded by HRD57_02725.
- MNXM1 + MNXM60 => H2O + MNXM13 in the cytosol_11. MNXR100482_c11_r, encoded by HRD57_03715 or HRD57_05765 (can also be spontaneous).
- MNXM1 + MNXM10 + MNXM1107898 => MNXM8 + MNXM90126 in the cytosol_11. MNXR191290_c11_r, encoded by HRD57_10735 or HRD57_10005.
- H2O + MNXM8 + MNXM310 => 2 MNXM1 + MNXM10 + MNXM23 in the cytosol_11. MNXR106430_c11, encoded by HRD57_09705.
- MNXM1 + MNXM10 + MNXM46 => MNXM8 + MNXM1107192 in the cytosol_11. MNXR101439_c11_r, encoded by HRD57_01835 or HRD57_07270 or HRD57_00195 or HRD57_09475.
- MNXM1107192 => H2O + MNXM737340 in the cytosol_11. MNXR99705_c11_r, encoded by HRD57_01850.
- H2O + MNXM737340 => MNXM1107192 in the cytosol_11. MNXR99705_c11, encoded by HRD57_01850.
- MNXM737340 + MNXM1105762 => MNXM25 + MNXM1105936 in the cytosol_11. MNXR192659_c11, encoded by HRD57_01885.
- MNXM1105936 + MNXM1104535 => MNXM1105762 + MNXM1104459 in the cytosol_11. MNXR192634_c11, no gene assigned.
- MNXM3 + MNXM60 + MNXM1104459 => MNXM1 + MNXM40333 + MNXM9 + MNXM1137668 in the cytosol_11. MNXR195395_c11, encoded by HRD57_02980.
- H2O + MNXM1137668 => MNXM1104235 in the cytosol_11. MNXR195397_c11, no gene assigned.
- MNXM1104235 => H2O + MNXM1137668 in the cytosol_11. MNXR195397_c11_r, no gene assigned.
- 2 MNXM1 + MNXM10 + MNXM1021 => H2O + MNXM8 + MNXM1410 in the cytosol_11. MNXR102248_c11_r, encoded by HRD57_12880.
- MNXM741173 + MNXM1410 => MNXM20 + MNXM792 in the cytosol_11. MNXR95904_c11_r, no gene assigned.
- MNXM20 + MNXM741553 => MNXM741173 + MNXM315 in the cytosol_11. MNXR146599_c11, encoded by HRD57_02925 or HRD57_00500.
- MNXM741664 + MNXM315 => MNXM730221 + MNXM741553 in the cytosol_11. MNXR151407_c11, encoded by HRD57_02925.
- MNXM728337 + MNXM730221 => MNXM1103447 + MNXM741664 in the cytosol_11. MNXR189610_c11_r, encoded by HRD57_02925.
- MNXM1103447 + MNXM741553 => MNXM728337 + MNXM315 in the cytosol_11. MNXR136554_c11, encoded by HRD57_02925.
- MNXM76 + MNXM315 => MNXM153 + MNXM741553 in the cytosol_11. MNXR136556_c11, encoded by HRD57_02925.
- MNXM728337 + MNXM153 => MNXM1103447 + MNXM76 in the cytosol_11. MNXR189521_c11_r, encoded by HRD57_02925.
- MNXM1103447 + MNXM76 => MNXM728337 + MNXM153 in the cytosol_11. MNXR189521_c11, encoded by HRD57_02925.
- MNXM741664 + MNXM153 => MNXM76 + MNXM730221 in the cytosol_11. MNXR140524_c11_r, encoded by HRD57_02925.
- MNXM730221 + MNXM741553 => MNXM741664 + MNXM315 in the cytosol_11. MNXR151407_c11_r, encoded by HRD57_02925.
- MNXM741173 + MNXM315 => MNXM20 + MNXM741553 in the cytosol_11. MNXR146599_c11_r, encoded by HRD57_02925 or HRD57_00500.
- MNXM20 + MNXM76 => MNXM741173 + MNXM153 in the cytosol_11. MNXR105000_c11, encoded by HRD57_00500.
- MNXM153 + MNXM741553 => MNXM76 + MNXM315 in the cytosol_11. MNXR136556_c11_r, encoded by HRD57_02925.
- MNXM728337 + MNXM315 => MNXM1103447 + MNXM741553 in the cytosol_11. MNXR136554_c11_r, encoded by HRD57_02925.
- MNXM1103447 + MNXM741173 => MNXM20 + MNXM728337 in the cytosol_11. MNXR190730_c11_r, encoded by HRD57_01830.
- MNXM20 + MNXM268 => MNXM741173 + MNXM263 in the cytosol_11. MNXR95160_c11, encoded by HRD57_07125.
- MNXM741173 + MNXM263 => MNXM20 + MNXM268 in the cytosol_11. MNXR95160_c11_r, encoded by HRD57_07125.
- MNXM20 + MNXM279 => MNXM741173 + MNXM1887 in the cytosol_11. MNXR107300_c11, encoded by HRD57_09705.
- MNXM741173 + MNXM1887 => MNXM20 + MNXM279 in the cytosol_11. MNXR107300_c11_r, encoded by HRD57_09705.
- MNXM20 + MNXM713 => MNXM741173 + MNXM594 in the cytosol_11. MNXR95161_c11, encoded by HRD57_02925 or HRD57_07125 or HRD57_00500 or HRD57_09005.
- MNXM741173 + MNXM594 => MNXM20 + MNXM713 in the cytosol_11. MNXR95161_c11_r, encoded by HRD57_02925 or HRD57_07125 or HRD57_00500 or HRD57_09005.
- MNXM20 + MNXM730546 => MNXM741173 + MNXM10318 in the cytosol_11. MNXR151806_c11, encoded by HRD57_02925 or HRD57_07125 or HRD57_00500 or HRD57_09005.
- MNXM741173 + MNXM10318 => MNXM20 + MNXM730546 in the cytosol_11. MNXR151806_c11_r, encoded by HRD57_02925 or HRD57_07125 or HRD57_00500 or HRD57_09005.
- MNXM20 + MNXM696 => MNXM741173 + MNXM737312 in the cytosol_11. MNXR149850_c11, encoded by HRD57_07125.
- MNXM5 + MNXM737312 => MNXM738702 + MNXM13 + MNXM153 in the cytosol_11. MNXR146106_c11, encoded by HLV32_RS01545.
- MNXM738702 + MNXM4027 => MNXM5 + MNXM9 + MNXM1453 in the cytosol_11. MNXR134428_c11, encoded by HRD57_12995.
- MNXM5 + MNXM1105855 => MNXM1 + MNXM738702 + MNXM1104491 in the cytosol_11. MNXR192435_c11, encoded by HRD57_02870.
- MNXM1 + MNXM738702 + MNXM1104491 => MNXM5 + MNXM1105855 in the cytosol_11. MNXR192435_c11_r, encoded by HRD57_02870.
- MNXM1105855 => MNXM1107898 in the cytosol_11. MNXR145972_c11, encoded by HRD57_03145.
- MNXM1103428 + MNXM1107898 => MNXM1 + MNXM1104559 + MNXM1106095 in the cytosol_11. MNXR173116_c11, encoded by HRD57_03215.
- MNXM1 + MNXM10 + MNXM1107898 => MNXM8 + MNXM1104463 in the cytosol_11. MNXR191291_c11_r, no gene assigned.
- H2O + MNXM8 + MNXM741173 => MNXM1 + MNXM10 + MNXM20 + MNXM729302 in the cytosol_11. MNXR144972_c11, encoded by HRD57_03140.
- MNXM1 + MNXM10 + MNXM20 + MNXM729302 => H2O + MNXM8 + MNXM741173 in the cytosol_11. MNXR144972_c11_r, encoded by HRD57_03140.
- MNXM3 + MNXM741173 + MNXM738068 => MNXM1 + MNXM40333 + MNXM9 + MNXM735669 in the cytosol_11. MNXR100074_c11, encoded by HRD57_01175.
- 5 MNXM1 + 3 MNXM738702 + MNXM726339 => 3 H2O + 3 MNXM5 + MNXM124865 in the cytosol_11. MNXR104650_c11_r, no gene assigned.
- MNXM124865 + MNXM739518 => MNXM1 + MNXM26 + MNXM123 in the cytosol_11. MNXR152923_c11, encoded by HRD57_01980.
- MNXM123 + MNXM733156 => MNXM738804 + MNXM1103841 in the cytosol_11. MNXR145603_c11, encoded by HRD57_04060.
- MNXM1102072 + MNXM1103841 => MNXM1 + MNXM1102167 + MNXM733156 in the cytosol_11. MNXR136766_c11, encoded by HLV32_RS02265.
- 2 MNXM1 + MNXM738702 + MNXM20 => H2O + MNXM5 + MNXM770 in the cytosol_11. MNXR106443_c11_r, encoded by HRD57_09705.
- MNXM5 + MNXM737068 => MNXM1 + MNXM738702 + MNXM146363 in the cytosol_11. MNXR173194_c11, encoded by HRD57_03495 or HRD57_07490 or HRD57_12260 or HRD57_13005.
- MNXM1 + MNXM738702 + MNXM146363 => MNXM5 + MNXM737068 in the cytosol_11. MNXR173194_c11_r, encoded by HRD57_03495 or HRD57_07490 or HRD57_12260 or HRD57_13005.
- MNXM5 + MNXM737068 => MNXM1 + MNXM738702 + MNXM5071 in the cytosol_11. MNXR173195_c11, encoded by HRD57_03495 or HRD57_07490 or HRD57_12260 or HRD57_13005.
- MNXM1 + MNXM1104266 + MNXM46 => MNXM1107837 in the cytosol_11. MNXR191212_c11_r, encoded by HRD57_03025.
- MNXM1107837 => MNXM1 + MNXM1104266 + MNXM46 in the cytosol_11. MNXR191212_c11, encoded by HRD57_03025.
- MNXM1104266 + MNXM1106000 => MNXM727276 + MNXM730608 in the cytosol_11. MNXR145502_c11, encoded by HLV32_RS04015 and HLV32_RS08505.
- MNXM727276 + MNXM1104572 => MNXM1 + MNXM1104266 + MNXM1106160 in the cytosol_11. MNXR190507_c11, encoded by HRD57_09705 or HRD57_09020.
- MNXM1104266 + MNXM1093064 => MNXM727276 + MNXM1092868 in the cytosol_11. MNXR157846_c11_r, no gene assigned.
- MNXM727276 + MNXM730605 => MNXM1104266 + MNXM1277 in the cytosol_11. MNXR189782_c11, encoded by HLV32_RS00965.
- MNXM1104266 + MNXM1277 => MNXM727276 + MNXM730606 in the cytosol_11. MNXR145929_c11_r, encoded by HRD57_06435.
- MNXM727276 + MNXM728548 => MNXM1104283 + MNXM740696 in the cytosol_11. MNXR151376_c11, encoded by HLV32_RS11160.
- H2O + MNXM1104283 => MNXM1 + MNXM314 + MNXM727276 in the cytosol_11. MNXR190984_c11, encoded by HRD57_08245.
- MNXM1 + MNXM738702 + MNXM20 + MNXM1106164 => H2O + MNXM5 + MNXM735171 in the cytosol_11. MNXR188818_c11_r, encoded by HRD57_03495.
- MNXM5 + MNXM740330 => MNXM1 + MNXM738702 + MNXM730690 in the cytosol_11. MNXR173234_c11, encoded by HRD57_03495 or HRD57_12260 or HRD57_13005.
- MNXM1 + MNXM738702 + MNXM75 => MNXM5 + MNXM1108092 in the cytosol_11. MNXR95726_c11_r, encoded by HRD57_00820 or HRD57_09180.
- MNXM8 + MNXM1108092 => MNXM1 + MNXM10 + MNXM75 in the cytosol_11. MNXR95725_c11_r, encoded by HRD57_08020.
- MNXM1 + MNXM10 + MNXM1108073 => MNXM9 + MNXM8 + MNXM739946 in the cytosol_11. MNXR191943_c11_r, encoded by HRD57_07825.
- MNXM733314 + MNXM739946 => MNXM1107898 + MNXM258 in the cytosol_11. MNXR112107_c11, encoded by HLV32_RS01930 and HLV32_RS09390 and HLV32_RS03685 and HLV32_RS06875.
- MNXM1107898 + MNXM739946 => MNXM258 + MNXM186 in the cytosol_11. MNXR106812_c11, encoded by HLV32_RS02925.
- MNXM9 + MNXM186 => H2O + MNXM280 + MNXM739946 in the cytosol_11. MNXR107093_c11, encoded by HLV32_RS05420.
- MNXM733314 + MNXM739946 => MNXM1104056 + MNXM186 in the cytosol_11. MNXR152015_c11, encoded by HLV32_RS02925.
- MNXM1104056 + MNXM186 => MNXM733314 + MNXM739946 in the cytosol_11. MNXR152015_c11_r, encoded by HLV32_RS02925.
- MNXM3 + MNXM733314 => MNXM1 + MNXM40333 + MNXM507505 in the cytosol_11. MNXR145949_c11, encoded by HRD57_03215.
- MNXM1 + MNXM10 + MNXM1104300 => MNXM8 + MNXM727276 + MNXM1017 in the cytosol_11. MNXR153111_c11_r, encoded by HRD57_09180.
- H2O + MNXM8 + MNXM1017 => 2 MNXM1 + MNXM10 + MNXM458 in the cytosol_11. MNXR95755_c11, encoded by HRD57_09705.
- MNXM1 + MNXM10 + MNXM1102164 => MNXM8 + MNXM1105941 in the cytosol_11. MNXR189677_c11_r, encoded by HRD57_04625.
- H2O + MNXM8 + MNXM1093051 => 2 MNXM1 + MNXM10 + MNXM741173 in the cytosol_11. MNXR103352_c11, encoded by HRD57_09705.
- 2 MNXM1 + MNXM10 + MNXM164 => H2O + MNXM8 + MNXM577 in the cytosol_11. MNXR105209_c11_r, encoded by HRD57_09705.
- H2O + MNXM8 + MNXM577 => 2 MNXM1 + MNXM10 + MNXM164 in the cytosol_11. MNXR105209_c11, encoded by HRD57_09705.
- 2 MNXM1 + MNXM10 + MNXM217 => H2O + MNXM8 + MNXM371 in the cytosol_11. MNXR96365_c11_r, encoded by HRD57_09705.
- H2O + MNXM8 + MNXM371 => 2 MNXM1 + MNXM10 + MNXM217 in the cytosol_11. MNXR96365_c11, encoded by HRD57_09705.
- MNXM1 + MNXM10 + MNXM461 => MNXM8 + MNXM740330 in the cytosol_11. MNXR107157_c11_r, encoded by HRD57_03495 or HRD57_12260 or HRD57_13005.
- MNXM8 + MNXM740330 => MNXM1 + MNXM10 + MNXM461 in the cytosol_11. MNXR107157_c11, encoded by HRD57_03495 or HRD57_12260 or HRD57_13005.
- 2 MNXM1 + MNXM10 + MNXM1407 => H2O + MNXM8 + MNXM258 in the cytosol_11. MNXR97842_c11_r, encoded by HRD57_07825.
- H2O + MNXM8 + MNXM258 => 2 MNXM1 + MNXM10 + MNXM1407 in the cytosol_11. MNXR97842_c11, encoded by HRD57_07825.
- 2 MNXM1 + MNXM10 + MNXM1107683 => H2O + MNXM8 + MNXM1105990 in the cytosol_11. MNXR146215_c11_r, encoded by HRD57_09705.
- H2O + MNXM8 + MNXM1105990 => 2 MNXM1 + MNXM10 + MNXM1107683 in the cytosol_11. MNXR146215_c11, encoded by HRD57_09705.
- MNXM1 + MNXM10 + MNXM310 => MNXM8 + MNXM732881 in the cytosol_11. MNXR152942_c11_r, encoded by HRD57_03495 or HRD57_12260 or HRD57_13005.
- MNXM8 + MNXM732881 => MNXM1 + MNXM10 + MNXM310 in the cytosol_11. MNXR152942_c11, encoded by HRD57_03495 or HRD57_12260 or HRD57_13005.
- MNXM1 + MNXM10 + MNXM737266 => H2O + MNXM8 + MNXM473 in the cytosol_11. MNXR152947_c11_r, encoded by HRD57_09705.
- H2O + MNXM8 + MNXM473 => MNXM1 + MNXM10 + MNXM737266 in the cytosol_11. MNXR152947_c11, encoded by HRD57_09705.
- 2 MNXM1 + MNXM10 + MNXM850 => H2O + MNXM8 + MNXM4270 in the cytosol_11. MNXR105348_c11_r, encoded by HRD57_09705.
- H2O + MNXM8 + MNXM4270 => 2 MNXM1 + MNXM10 + MNXM850 in the cytosol_11. MNXR105348_c11, encoded by HRD57_09705.
- 2 MNXM1 + MNXM10 + MNXM383 => H2O + MNXM8 + MNXM518 in the cytosol_11. MNXR95744_c11_r, encoded by HRD57_09705.
- H2O + MNXM8 + MNXM518 => 2 MNXM1 + MNXM10 + MNXM383 in the cytosol_11. MNXR95744_c11, encoded by HRD57_09705.
- 2 MNXM1 + MNXM10 + MNXM735208 => H2O + MNXM8 + MNXM479 in the cytosol_11. MNXR95004_c11_r, encoded by HRD57_09705.
- H2O + MNXM8 + MNXM479 => 2 MNXM1 + MNXM10 + MNXM735208 in the cytosol_11. MNXR95004_c11, encoded by HRD57_09705.
- 2 MNXM1 + MNXM10 + MNXM730246 => H2O + MNXM8 + MNXM726701 in the cytosol_11. MNXR151464_c11_r, encoded by HRD57_09705.
- H2O + MNXM8 + MNXM726701 => 2 MNXM1 + MNXM10 + MNXM730246 in the cytosol_11. MNXR151464_c11, encoded by HRD57_09705.
- 2 MNXM1 + MNXM10 + MNXM2422 => H2O + MNXM8 + MNXM2716 in the cytosol_11. MNXR107839_c11_r, encoded by HRD57_09705.
- H2O + MNXM8 + MNXM2716 => 2 MNXM1 + MNXM10 + MNXM2422 in the cytosol_11. MNXR107839_c11, encoded by HRD57_09705.
- 2 MNXM1 + MNXM10 + MNXM730078 => H2O + MNXM8 + MNXM1593 in the cytosol_11. MNXR107840_c11_r, encoded by HRD57_09705.
- H2O + MNXM8 + MNXM1593 => 2 MNXM1 + MNXM10 + MNXM730078 in the cytosol_11. MNXR107840_c11, encoded by HRD57_09705.
- MNXM1 + MNXM10 + MNXM1214 => MNXM8 + MNXM739426 in the cytosol_11. MNXR101419_c11_r, encoded by HRD57_12910.
- MNXM8 + MNXM739426 => MNXM1 + MNXM10 + MNXM1214 in the cytosol_11. MNXR101419_c11, encoded by HRD57_12910.
- 2 MNXM1 + MNXM10 + MNXM1312 => H2O + MNXM8 + MNXM1895 in the cytosol_11. MNXR100083_c11_r, encoded by HRD57_09705.
- H2O + MNXM8 + MNXM1895 => 2 MNXM1 + MNXM10 + MNXM1312 in the cytosol_11. MNXR100083_c11, encoded by HRD57_09705.
- 2 MNXM1 + MNXM10 + MNXM738927 => H2O + MNXM8 + MNXM940 in the cytosol_11. MNXR104876_c11_r, encoded by HRD57_09705.
- 2 H2O + MNXM8 + MNXM1105060 => MNXM1 + MNXM10 + MNXM741173 in the cytosol_11. MNXR102301_c11, encoded by HRD57_09705.
- 2 MNXM1 + MNXM10 + MNXM645 => H2O + MNXM8 + MNXM1401 in the cytosol_11. MNXR94831_c11_r, encoded by HRD57_09705.
- H2O + MNXM8 + MNXM1401 => 2 MNXM1 + MNXM10 + MNXM645 in the cytosol_11. MNXR94831_c11, encoded by HRD57_09705.
- MNXM1 + MNXM10 + MNXM732894 => MNXM8 + MNXM169484 in the cytosol_11. MNXR148249_c11_r, encoded by HRD57_12260 or HRD57_13005.
- MNXM8 + MNXM169484 => MNXM1 + MNXM10 + MNXM732894 in the cytosol_11. MNXR148249_c11, encoded by HRD57_12260 or HRD57_13005.
- MNXM1 + MNXM10 + MNXM1106 => MNXM8 + MNXM1107676 in the cytosol_11. MNXR192399_c11_r, encoded by HRD57_09565.
- MNXM8 + MNXM1107676 => MNXM1 + MNXM10 + MNXM1106 in the cytosol_11. MNXR192399_c11, encoded by HRD57_09565.
- 2 MNXM1 + MNXM10 + MNXM1572 => H2O + MNXM8 + MNXM305 in the cytosol_11. MNXR105358_c11_r, encoded by HRD57_09705.
- H2O + MNXM8 + MNXM305 => 2 MNXM1 + MNXM10 + MNXM1572 in the cytosol_11. MNXR105358_c11, encoded by HRD57_09705.
- 3 MNXM1 + MNXM10 + MNXM726803 => H2O + MNXM8 + MNXM730595 in the cytosol_11. MNXR151083_c11_r, encoded by HRD57_09705.
- H2O + MNXM8 + MNXM730595 => 3 MNXM1 + MNXM10 + MNXM726803 in the cytosol_11. MNXR151083_c11, encoded by HRD57_09705.
- 2 MNXM1 + MNXM10 + MNXM727084 => H2O + MNXM8 + MNXM1107920 in the cytosol_11. MNXR152688_c11_r, encoded by HRD57_09705.
- H2O + MNXM8 + MNXM1107920 => 2 MNXM1 + MNXM10 + MNXM727084 in the cytosol_11. MNXR152688_c11, encoded by HRD57_09705.
- MNXM1 + MNXM10 + MNXM733010 => 2 H2O + MNXM8 + MNXM848 in the cytosol_11. MNXR145234_c11_r, encoded by HRD57_09705.
- 2 H2O + MNXM8 + MNXM848 => MNXM1 + MNXM10 + MNXM733010 in the cytosol_11. MNXR145234_c11, encoded by HRD57_09705.
- 2 MNXM1 + MNXM10 + MNXM1107209 => H2O + MNXM8 + MNXM1174 in the cytosol_11. MNXR192167_c11_r, encoded by HRD57_09705.
- H2O + MNXM8 + MNXM1174 => 2 MNXM1 + MNXM10 + MNXM1107209 in the cytosol_11. MNXR192167_c11, encoded by HRD57_09705.
- 2 MNXM1 + MNXM10 + MNXM3473 => H2O + MNXM8 + MNXM1633 in the cytosol_11. MNXR94840_c11_r, encoded by HRD57_09705.
- H2O + MNXM8 + MNXM1633 => 2 MNXM1 + MNXM10 + MNXM3473 in the cytosol_11. MNXR94840_c11, encoded by HRD57_09705.
- 2 MNXM1 + MNXM10 + MNXM3287 => H2O + MNXM8 + MNXM4183 in the cytosol_11. MNXR94912_c11_r, encoded by HRD57_09705.
- H2O + MNXM8 + MNXM4183 => 2 MNXM1 + MNXM10 + MNXM3287 in the cytosol_11. MNXR94912_c11, encoded by HRD57_09705.
- 2 MNXM1 + MNXM10 + MNXM730643 => H2O + MNXM8 + MNXM730543 in the cytosol_11. MNXR94928_c11_r, encoded by HRD57_09705.
- H2O + MNXM8 + MNXM730543 => 2 MNXM1 + MNXM10 + MNXM730643 in the cytosol_11. MNXR94928_c11, encoded by HRD57_09705.
- 2 MNXM1 + MNXM10 + MNXM732179 => H2O + MNXM8 + MNXM1057 in the cytosol_11. MNXR149018_c11_r, encoded by HRD57_09705.
- H2O + MNXM8 + MNXM1057 => 2 MNXM1 + MNXM10 + MNXM732179 in the cytosol_11. MNXR149018_c11, encoded by HRD57_09705.
- 2 MNXM1 + MNXM10 + MNXM91418 => H2O + MNXM8 + MNXM5416 in the cytosol_11. MNXR101326_c11_r, encoded by HRD57_09705.
- H2O + MNXM8 + MNXM5416 => 2 MNXM1 + MNXM10 + MNXM91418 in the cytosol_11. MNXR101326_c11, encoded by HRD57_09705.
- 2 MNXM1 + MNXM10 + MNXM1757 => H2O + MNXM8 + MNXM1763 in the cytosol_11. MNXR104368_c11_r, encoded by HRD57_09705 or HRD57_12880.
- H2O + MNXM8 + MNXM1763 => 2 MNXM1 + MNXM10 + MNXM1757 in the cytosol_11. MNXR104368_c11, encoded by HRD57_09705 or HRD57_12880.
- 2 MNXM1 + MNXM10 + MNXM2083 => H2O + MNXM8 + MNXM1527 in the cytosol_11. MNXR101805_c11_r, encoded by HRD57_09705.
- H2O + MNXM8 + MNXM1527 => 2 MNXM1 + MNXM10 + MNXM2083 in the cytosol_11. MNXR101805_c11, encoded by HRD57_09705.
- 2 MNXM1 + MNXM10 + MNXM4764 => H2O + MNXM8 + MNXM5879 in the cytosol_11. MNXR109411_c11_r, encoded by HRD57_09705.
- H2O + MNXM8 + MNXM5879 => 2 MNXM1 + MNXM10 + MNXM4764 in the cytosol_11. MNXR109411_c11, encoded by HRD57_09705.
- MNXM1 + MNXM10 + MNXM2194 => MNXM8 + MNXM3180 in the cytosol_11. MNXR109444_c11_r, encoded by HRD57_09705.
- MNXM8 + MNXM3180 => MNXM1 + MNXM10 + MNXM2194 in the cytosol_11. MNXR109444_c11, encoded by HRD57_09705.
- 2 MNXM1 + MNXM10 + MNXM2088 => H2O + MNXM8 + MNXM2194 in the cytosol_11. MNXR109445_c11_r, encoded by HRD57_09705.
- H2O + MNXM8 + MNXM2194 => 2 MNXM1 + MNXM10 + MNXM2088 in the cytosol_11. MNXR109445_c11, encoded by HRD57_09705.
- 2 MNXM1 + MNXM10 + MNXM1468 => H2O + MNXM8 + MNXM1816 in the cytosol_11. MNXR109457_c11_r, encoded by HRD57_09705.
- H2O + MNXM8 + MNXM1816 => 2 MNXM1 + MNXM10 + MNXM1468 in the cytosol_11. MNXR109457_c11, encoded by HRD57_09705.
- 2 MNXM1 + MNXM10 + MNXM5467 => H2O + MNXM8 + MNXM2927 in the cytosol_11. MNXR100670_c11_r, encoded by HRD57_09705.
- H2O + MNXM8 + MNXM2927 => 2 MNXM1 + MNXM10 + MNXM5467 in the cytosol_11. MNXR100670_c11, encoded by HRD57_09705.
- 2 MNXM1 + MNXM10 + MNXM2414 => H2O + MNXM8 + MNXM2149 in the cytosol_11. MNXR103375_c11_r, encoded by HRD57_09705.
- H2O + MNXM8 + MNXM2149 => 2 MNXM1 + MNXM10 + MNXM2414 in the cytosol_11. MNXR103375_c11, encoded by HRD57_09705.
- 2 MNXM1 + MNXM10 + MNXM1949 => H2O + MNXM8 + MNXM434 in the cytosol_11. MNXR110697_c11_r, encoded by HRD57_09705.
- H2O + MNXM8 + MNXM434 => 2 MNXM1 + MNXM10 + MNXM1949 in the cytosol_11. MNXR110697_c11, encoded by HRD57_09705.
- 2 MNXM1 + MNXM10 + MNXM1475 => H2O + MNXM8 + MNXM2121 in the cytosol_11. MNXR110855_c11_r, encoded by HRD57_09705.
- H2O + MNXM8 + MNXM2121 => 2 MNXM1 + MNXM10 + MNXM1475 in the cytosol_11. MNXR110855_c11, encoded by HRD57_09705.
- MNXM1 + MNXM10 + MNXM733553 => MNXM8 + MNXM740827 in the cytosol_11. MNXR147857_c11_r, encoded by HRD57_03495 or HRD57_12260 or HRD57_13005.
- MNXM8 + MNXM740827 => MNXM1 + MNXM10 + MNXM733553 in the cytosol_11. MNXR147857_c11, encoded by HRD57_03495 or HRD57_12260 or HRD57_13005.
- MNXM1 + MNXM10 + MNXM741253 => MNXM8 + MNXM731218 in the cytosol_11. MNXR144969_c11_r, encoded by HRD57_06430.
- MNXM8 + MNXM731218 => MNXM1 + MNXM10 + MNXM741253 in the cytosol_11. MNXR144969_c11, encoded by HRD57_06430.
- 2 MNXM1 + MNXM10 + MNXM737 => H2O + MNXM8 + MNXM2483 in the cytosol_11. MNXR111262_c11_r, encoded by HRD57_09705.
- H2O + MNXM8 + MNXM2483 => 2 MNXM1 + MNXM10 + MNXM737 in the cytosol_11. MNXR111262_c11, encoded by HRD57_09705.
- 2 MNXM1 + MNXM10 + MNXM1043 => H2O + MNXM8 + MNXM7260 in the cytosol_11. MNXR95733_c11_r, encoded by HRD57_09705.
- H2O + MNXM8 + MNXM7260 => 2 MNXM1 + MNXM10 + MNXM1043 in the cytosol_11. MNXR95733_c11, encoded by HRD57_09705.
- 2 MNXM1 + MNXM402 + MNXM10 => H2O + MNXM8 + MNXM11432 in the cytosol_11. MNXR95735_c11_r, encoded by HRD57_09705.
- H2O + MNXM8 + MNXM11432 => 2 MNXM1 + MNXM402 + MNXM10 in the cytosol_11. MNXR95735_c11, encoded by HRD57_09705.
- 2 MNXM1 + MNXM314 + MNXM10 => H2O + MNXM8 + MNXM13002 in the cytosol_11. MNXR95737_c11_r, encoded by HRD57_09705.
- H2O + MNXM8 + MNXM13002 => 2 MNXM1 + MNXM314 + MNXM10 in the cytosol_11. MNXR95737_c11, encoded by HRD57_09705.
- 2 MNXM1 + MNXM10 + MNXM3382 => H2O + MNXM8 + MNXM730613 in the cytosol_11. MNXR152954_c11_r, encoded by HRD57_09705.
- H2O + MNXM8 + MNXM730613 => 2 MNXM1 + MNXM10 + MNXM3382 in the cytosol_11. MNXR152954_c11, encoded by HRD57_09705.
- 2 MNXM1 + MNXM10 + MNXM1653 => H2O + MNXM8 + MNXM8718 in the cytosol_11. MNXR95758_c11_r, encoded by HRD57_09705.
- H2O + MNXM8 + MNXM8718 => 2 MNXM1 + MNXM10 + MNXM1653 in the cytosol_11. MNXR95758_c11, encoded by HRD57_09705.
- 2 MNXM1 + MNXM10 + MNXM7416 => H2O + MNXM8 + MNXM8711 in the cytosol_11. MNXR95759_c11_r, encoded by HRD57_09705.
- H2O + MNXM8 + MNXM8711 => 2 MNXM1 + MNXM10 + MNXM7416 in the cytosol_11. MNXR95759_c11, encoded by HRD57_09705.
- 2 MNXM1 + MNXM10 + MNXM750 => H2O + MNXM8 + MNXM2705 in the cytosol_11. MNXR95760_c11_r, encoded by HRD57_09705.
- H2O + MNXM8 + MNXM2705 => 2 MNXM1 + MNXM10 + MNXM750 in the cytosol_11. MNXR95760_c11, encoded by HRD57_09705.
- 2 MNXM1 + MNXM10 + MNXM12480 => H2O + MNXM8 + MNXM19927 in the cytosol_11. MNXR95761_c11_r, encoded by HRD57_09705.
- H2O + MNXM8 + MNXM19927 => 2 MNXM1 + MNXM10 + MNXM12480 in the cytosol_11. MNXR95761_c11, encoded by HRD57_09705.
- 2 MNXM1 + MNXM10 + MNXM1103802 => MNXM8 + MNXM12160 in the cytosol_11. MNXR136657_c11_r, encoded by HRD57_08280.
- MNXM8 + MNXM12160 => 2 MNXM1 + MNXM10 + MNXM1103802 in the cytosol_11. MNXR136657_c11, encoded by HRD57_08280.
- MNXM1 + MNXM10 + MNXM6955 => H2O + MNXM8 + MNXM3196 in the cytosol_11. MNXR95106_c11_r, encoded by HRD57_12520.
- H2O + MNXM8 + MNXM3196 => MNXM1 + MNXM10 + MNXM6955 in the cytosol_11. MNXR95106_c11, encoded by HRD57_12520.
- 2 MNXM1 + MNXM10 + MNXM5656 => H2O + MNXM8 + MNXM2968 in the cytosol_11. MNXR111837_c11_r, encoded by HRD57_09705.
- H2O + MNXM8 + MNXM2968 => 2 MNXM1 + MNXM10 + MNXM5656 in the cytosol_11. MNXR111837_c11, encoded by HRD57_09705.
- 2 MNXM1 + MNXM10 + MNXM6085 => H2O + MNXM8 + MNXM3835 in the cytosol_11. MNXR111859_c11_r, encoded by HRD57_09705.
- H2O + MNXM8 + MNXM3835 => 2 MNXM1 + MNXM10 + MNXM6085 in the cytosol_11. MNXR111859_c11, encoded by HRD57_09705.
- 2 MNXM1 + MNXM10 + MNXM726250 => H2O + MNXM8 + MNXM730481 in the cytosol_11. MNXR150234_c11_r, encoded by HRD57_09705.
- H2O + MNXM8 + MNXM730481 => 2 MNXM1 + MNXM10 + MNXM726250 in the cytosol_11. MNXR150234_c11, encoded by HRD57_09705.
- MNXM1 + MNXM10 + MNXM1137687 => H2O + MNXM8 + MNXM2779 in the cytosol_11. MNXR195380_c11_r, encoded by HRD57_09705.
- H2O + MNXM8 + MNXM2779 => MNXM1 + MNXM10 + MNXM1137687 in the cytosol_11. MNXR195380_c11, encoded by HRD57_09705.
- MNXM1 + MNXM10 + MNXM730690 => MNXM8 + MNXM740330 in the cytosol_11. MNXR173232_c11_r, encoded by HRD57_03495 or HRD57_12260 or HRD57_13005.